AGORA2 Enterococcus faecium E1392: Terpenoid backbone biosynthesis
Organism: Enterococcus faecium E1392
12 reactions and 4 genes.

reaction | equation | compartment | EC | gene rule | PMID
1-deoxy-D-xylulose 5-phosphate synthase | Glyceraldehyde 3-phosphate + H+ + Pyruvate → CO2 + 1-deoxy-D-xylulose 5-phosphate | cytosol | 4.1.3.37 | 1138894.3.439.peg | -
1-deoxy-D-xylulose reductoisomerase | 1-deoxy-D-xylulose 5-phosphate + H+ + NADPH → 2-C-methyl-D-erythritol 4-phosphate + NADP+ | cytosol | 1.1.1.267 | - | -
2-C-methyl-D-erythritol 4-phosphate cytidylyltransferase | 2-C-methyl-D-erythritol 4-phosphate + CTP + H+ → 4-(cytidine 5-diphospho)-2-C-methyl-D-erythritol + Diphosphate | cytosol | 2.7.7.60 | - | -
4-(cytidine 5-diphospho)-2-C-methyl-D-erythritol kinase | 4-(cytidine 5-diphospho)-2-C-methyl-D-erythritol + ATP → 2-phospho-4-(cytidine 5-diphospho)-2-C-methyl-D-erythritol + ADP + H+ | cytosol | 2.7.1.148 | OI1_RS18130 | -
2-C-methyl-D-erythritol 2,4-cyclodiphosphate synthase | 2-phospho-4-(cytidine 5-diphospho)-2-C-methyl-D-erythritol → 2-C-methyl-D-erythritol 2,4-cyclodiphosphate + CMP | cytosol | 4.6.1.12 | - | -
2C-methyl-D-erythritol 2,4 cyclodiphosphate dehydratase | 2-C-methyl-D-erythritol 2,4-cyclodiphosphate + NADH → 1-hydroxy-2-methyl-2-(E)-butenyl 4-diphosphate + H2O + NAD+ | cytosol | 1.17.7.1 | - | -
1-hydroxy-2-methyl-2-(E)-butenyl 4-diphosphate reductase (dmpp) | 1-hydroxy-2-methyl-2-(E)-butenyl 4-diphosphate + H+ + NADH → Dimethylallyl diphosphate + H2O + NAD+ | cytosol | 1.17.1.2 | - | -
geranylgeranyltranstransferase | 2-trans,6-trans,10-trans-geranylgeranyl diphosphate(3-) + Isopentenyl diphosphate → all-trans-Pentaprenyl diphosphate + Diphosphate | cytosol | 2.5.1.81 | OI1_RS18880 or OI1_RS18885 | -
trans-pentaprenyltranstransferase | Isopentenyl diphosphate + all-trans-Pentaprenyl diphosphate → all-trans-Hexaprenyl diphosphate + Diphosphate | cytosol | 2.5.1.90 | OI1_RS18880 or OI1_RS18885 | -
trans-hexaprenyltranstransferase | all-trans-Hexaprenyl diphosphate + Isopentenyl diphosphate → all-trans-Heptaprenyl diphosphate + Diphosphate | cytosol | 2.5.1.30 | OI1_RS18880 and OI1_RS18885 | -
all-trans-Heptaprenyltransferase | all-trans-Heptaprenyl diphosphate + Isopentenyl diphosphate → all-trans-Octaprenyl diphosphate + Diphosphate | cytosol | 2.5.1.90 | - | -
prenyl transferase | Farnesyl diphosphate + 4 Isopentenyl diphosphate → all-trans-Heptaprenyl diphosphate + 4 Diphosphate | cytosol | 2.5.1.30 | - | -

Genes: OI1_RS18130, 1138894.3.439.peg, OI1_RS18880, OI1_RS18885